One subsystem of bin66.mdl (vicru93/Community-scale-metabolic-modelling-in-AD), a genome-scale metabolic model of an organism or community that the file does not name: 3 reactions and 7 genes.
The model file names no subsystems; reactions are grouped by the subsystem or pathway that their identifiers have in BiGG, VMH, KEGG or MetaCyc, so a group may be only a fragment of its pathway.

1. FTRMBARK-RXN, EC 2.3.1.-
   5-formyl-H4SPT + Methanofurans → H+ + tetrahydrosarcinapterin + Formyl-methanofurans  (cytosol)
   Genes: A12_bin66_Anotacion_Arquea.CDS.1867 and A12_bin66_Anotacion_Arquea.CDS.1158 and A12_bin66_Anotacion_Arquea.CDS.1158_mRNA

2. MERMBARK-RXN, EC 1.5.98.-, 1.5.99.-
   H+ + 1-[4-({(1R)-1-[(6S,7S)-2-amino-5,7-dimethyl-4-oxo-3,4,5,6,7,8-hexahydropteridin-6-yl]ethyl}amino)phenyl]-5-O-[5-O-({[(2S)-4-carboxylato-1-{[(1S)-1,3-dicarboxylatopropyl]amino}-1-oxobutan-2-yl]oxy}phosphinato)-alpha-DD-ribofuranosyl]-1-deoxy-D-ribitol + Oxidized-Factor-F420 ⇌ 5,10-Methylene-H4SPT + Reduced-Factor-F420  (cytosol)
   Genes: A12_bin66_Anotacion_Arquea.CDS.2088 and A12_bin66_Anotacion_Arquea.CDS.2088_mRNA

3. MTDMBARK-RXN, EC 1.5.99.-
   2 H+ + 5,10-Methylene-H4SPT + Oxidized-Factor-F420 ⇌ methenyl-tetrahydrosarcinapterin + Reduced-Factor-F420  (cytosol)
   Genes: A12_bin66_Anotacion_Arquea.CDS.1955_mRNA and A12_bin66_Anotacion_Arquea.CDS.1955

Genes: A12_bin66_Anotacion_Arquea.CDS.1867, A12_bin66_Anotacion_Arquea.CDS.1158, A12_bin66_Anotacion_Arquea.CDS.1158_mRNA, A12_bin66_Anotacion_Arquea.CDS.1955_mRNA, A12_bin66_Anotacion_Arquea.CDS.1955, A12_bin66_Anotacion_Arquea.CDS.2088, A12_bin66_Anotacion_Arquea.CDS.2088_mRNA

Subsystem: methyl-coenzyme M oxidation to CO2